# De Novo Triacylglycerol Biosynthesis TG(18:4(6Z,9Z,12Z,15Z)/20:1(11Z)/20:3(8Z,11Z,14Z)) (SMP0091323, PW092343)

Organism: Rattus norvegicus
Category: Metabolic

## Description
A triglyceride (TG, triacylglycerol, TAG, or triacylglyceride) is an ester derived from glycerol and three fatty acids. Triglycerides are the main constituents of body fat in humans and other animals, as well as vegetable fat. They are also present in the blood to enable the bidirectional transference of adipose fat and blood glucose from the liver, and are a major component of human skin oils (Wikipedia). De novo biosynthesis of triglycerides is also known as the phosphatidic acid pathway, and it is mainly associated with the liver and adipose tissue. All membrane-localized enzymes are coloured dark green in the image. First, dihydroxyacetone phosphate (or glycerone phosphate) from glycolysis is used by the cytosolic enzyme glycerol-3-phosphate dehydrogenase [NAD(+)] to synthesize sn-glycerol 3-phosphate. Second, the mitochondrial outer membrane enzyme glycerol-3-phosphate acyltransferase esterifies an acyl-group to the sn-1 position of sn-glycerol 3-phosphate to form 1-acyl-sn-glycerol 3-phosphate (lysophosphatidic acid or LPA). The next three steps are localized to the endoplasmic reticulum membrane. The enzyme 1-acyl-sn-glycerol-3-phosphate acyltransferase converts LPA into phosphatidic acid (1,2-diacyl-sn-glycerol 3-phosphate) by esterifying an acyl-group to the sn-2 position of the glycerol backbone. Next, magnesium-dependent phosphatidate phosphatase catalyzes the conversion of phosphatidic acid into diacylglycerol. Last, the enzyme diacylglycerol O-acyltransferase synthesizes triacylglycerol from diacylglycerol and a fatty acyl-CoA.

## Steps
1. NADH + Dihydroxyacetone phosphate + Hydrogen Ion => NAD + Glycerol 3-phosphate; catalyst: Glycerol-3-phosphate dehydrogenase [NAD(+)], cytoplasmic (Gpd1l)
2. Glycerol 3-phosphate + Stearidonoyl-CoA => Coenzyme A + LPA(18:4(6Z,9Z,12Z,15Z)/0:0); catalyst: Glycerol-3-phosphate acyltransferase 2, mitochondrial (Gpat2)
3. Transport: LPA(18:4(6Z,9Z,12Z,15Z)/0:0) [Mitochondrial Outer Membrane] => LPA(18:4(6Z,9Z,12Z,15Z)/0:0) [Endoplasmic Reticulum Membrane]
4. Gondoyl-CoA + LPA(18:4(6Z,9Z,12Z,15Z)/0:0) => Coenzyme A + PA(18:4(6Z,9Z,12Z,15Z)/20:1(11Z)); catalyst: 1-acylglycerol-3-phosphate O-acyltransferase 1
5. Water + PA(18:4(6Z,9Z,12Z,15Z)/20:1(11Z)) => DG(18:4(6Z,9Z,12Z,15Z)/20:1(11Z)/0:0) + Phosphate; catalyst: Lipin 2
6. Dihomo-gamma-Linolenoyl-CoA + DG(18:4(6Z,9Z,12Z,15Z)/20:1(11Z)/0:0) => Coenzyme A + TG(18:4(6Z,9Z,12Z,15Z)/20:1(11Z)/20:3(8Z,11Z,14Z)); catalyst: Diacylglycerol O-acyltransferase (Dgat1)

## Linked pathways
Glycolysis via Dihydroxyacetone phosphate

## Proteins
Glycerol-3-phosphate dehydrogenase [NAD(+)] (Gpd1l, D3ZAP9); Glycerol-3-phosphate acyltransferase 2, mitochondrial (Gpat2, D3ZI76); 1-acylglycerol-3-phosphate O-acyltransferase 1; Lipin 2; Diacylglycerol O-acyltransferase 1 (Dgat1, Q9ERM3)

## Metabolites
Coenzyme A; DG(18:4(6Z,9Z,12Z,15Z)/20:1(11Z)/0:0); Dihomo-gamma-Linolenoyl-CoA; Dihydroxyacetone phosphate; Glycerol 3-phosphate; Gondoyl-CoA; Hydrogen Ion; LPA(18:4(6Z,9Z,12Z,15Z)/0:0); NAD; NADH; PA(18:4(6Z,9Z,12Z,15Z)/20:1(11Z)); Phosphate; Stearidonoyl-CoA; TG(18:4(6Z,9Z,12Z,15Z)/20:1(11Z)/20:3(8Z,11Z,14Z)); Water